KBase model GCF_000758725.1: Inorganic Ion Transport and Metabolism
Organism: Paenibacillus odorifer
10 reactions and 30 genes.
The model file names no subsystems; reactions are grouped by the subsystem or pathway that their identifiers have in BiGG, VMH, KEGG or MetaCyc, so a group may be only a fragment of its pathway.

reaction | equation | compartment | EC | gene rule | PMID
rxn05625_c0: nitrite transport in via proton symport, reversible | H+ [extracellular space] + Nitrite [extracellular space] ⇌ H+ [cytosol] + Nitrite [cytosol] | several | - | PODO_RS20820 or PODO_RS01705 | -
rxn05516_c0: Cadmium-translocating P-type ATPase | H2O [cytosol] + ATP [cytosol] + Cd2+ [cytosol] → ADP [cytosol] + Phosphate [cytosol] + H+ [cytosol] + Cd2+ [extracellular space] | several | 3.6.3.3, 3.6.3.46, 3.A.3.-.- | PODO_RS26150 and PODO_RS01910 and PODO_RS02125 | -
rxn05555_c0: iron (II) transport via ABC system | H2O [cytosol] + ATP [cytosol] + Fe2+ [extracellular space] → ADP [cytosol] + Phosphate [cytosol] + H+ [cytosol] + Fe2+ [cytosol] | several | - | PODO_RS05000 and feoB and PODO_RS05005 | -
rxn05145_c0: phosphate-transporting ATPase | H2O [cytosol] + ATP [cytosol] + Phosphate [extracellular space] ⇌ ADP [cytosol] + 2 Phosphate [cytosol] + H+ [cytosol] | several | 3.6.3.27, 3.A.1.7.-, 7.3.2.1 | pstB and PODO_RS24105 and PODO_RS15820 and pstC and pstA and PODO_RS20475 and pstA and pstB and pstC | -
rxn05150_c0: zinc transport via ABC system | H2O [cytosol] + ATP [cytosol] + Zn2+ [extracellular space] → ADP [cytosol] + Phosphate [cytosol] + Zn2+ [cytosol] + H+ [cytosol] | several | 3.A.1.15.-, 7.2.2.s | PODO_RS21120 and PODO_RS09790 and PODO_RS09780 and PODO_RS21115 and PODO_RS09785 and PODO_RS21110 | -
rxn10168_c0: K(+)-importing ATPase | H2O [cytosol] + ATP [cytosol] + K+ [extracellular space] → ADP [cytosol] + Phosphate [cytosol] + H+ [cytosol] + K+ [cytosol] | several | 3.6.3.10, 3.6.3.12, 7.2.2.d | (PODO_RS24795 and kdpB) or kdpA or kdpC | -
rxn05153_c0: sulfate-transporting ATPase | H2O [cytosol] + ATP [cytosol] + Sulfate [extracellular space] → ADP [cytosol] + Phosphate [cytosol] + Sulfate [cytosol] + H+ [cytosol] | several | 3.6.3.25 | cysT and PODO_RS05760 and cysT and PODO_RS05755 and cysW and PODO_RS02160 and PODO_RS05750 | -
rxn05195_c0: ATP phosphohydrolase (ferric-ion-transporting) | H2O [cytosol] + ATP [cytosol] + fe3 [extracellular space] → ADP [cytosol] + Phosphate [cytosol] + H+ [cytosol] + fe3 [cytosol] | several | 3.6.3.30, 7.2.2.e | - | -
rxn10343_c0: Mercury (Hg+2) ABC transporter | H2O [cytosol] + ATP [cytosol] + Hg2+ [cytosol] → ADP [cytosol] + Phosphate [cytosol] + H+ [cytosol] + Hg2+ [extracellular space] | several | - | PODO_RS26150 and PODO_RS01910 and PODO_RS02125 | -
rxn05176_c0: thiosulfate transport via ABC system | H2O [cytosol] + ATP [cytosol] + H2S2O3 [extracellular space] → ADP [cytosol] + Phosphate [cytosol] + H+ [cytosol] + H2S2O3 [cytosol] | several | 3.6.3.25, 7.3.2.d | (PODO_RS05760 and PODO_RS02160) or PODO_RS05755 | -